MetaCyc:UTP and CTP de novo biosynthesis in an organism or community that the file does not name
Subsystem of Model Exported from COBRA Toolbox (emilpaulitz/PCM), a genome-scale metabolic model of an organism or community that the file does not name. It holds 3 reactions and 2 genes.

- Adenosine 5-triphosphate + Uridine diphosphate + 0.00284732 prot_G01411 -> Adenosine 5-diphosphate + Uridine triphosphate in the chloroplast. ATP:UDP phosphotransferase (EC 2.7.4.6), encoded by ATShahdara_5G61810.
- Adenosine 5-diphosphate + Uridine diphosphate + 1.17539 prot_Q9LSA9 -> Adenosine 5-triphosphate + Uridine 5-phosphate in the chloroplast. ATP:UMP phosphotransferase (reversible) (EC 2.7.4.14, 2.7.4.22), encoded by At3g18680.
- Adenosine 5-triphosphate + Uridine 5-phosphate + 1.17539 prot_Q9LSA9 -> Adenosine 5-diphosphate + Uridine diphosphate in the chloroplast. ATP:UMP phosphotransferase (EC 2.7.4.14, 2.7.4.22), encoded by At3g18680.